S71_minglc_871_04-11-2021 (andreas-wagner-uzh/community-assembly-2022): Transport (part 2 of 3)
Organism: an organism or community that the file does not name
775 reactions.
The model file names no subsystems; reactions are grouped by the subsystem or pathway that their identifiers have in BiGG, VMH, KEGG or MetaCyc, so a group may be only a fragment of its pathway.

269. ijo1366_T_ECOLI_1744_FECRMtonex
   H+ [periplasm] + fecrm [extracellular space] → H+ [cytosol] + fecrm [periplasm]

270. ijo1366_T_ECOLI_1556_FECRMabcpp
   H2O [cytosol] + ATP [cytosol] + fecrm [periplasm] → ADP [cytosol] + Phosphate [cytosol] + H+ [cytosol] + fecrm [cytosol]

271. ijo1366_T_ECOLI_1505_ARBTNtpp
   H+ [periplasm] + Aerobactin minus Fe3 [cytosol] → H+ [cytosol] + arbtn [periplasm]

272. ijo1366_T_ECOLI_1506_ARBTNtex
   H+ [periplasm] + arbtn [periplasm] → H+ [cytosol] + arbtn [extracellular space]

273. ijo1366_T_ECOLI_1769_G3PEtex
   g3pe [extracellular space] ⇌ Glycerophosphoethanolamine [periplasm]

274. ijo1366_T_ECOLI_1560_G3PEabcpp
   H2O [cytosol] + ATP [cytosol] + Glycerophosphoethanolamine [periplasm] → ADP [cytosol] + Phosphate [cytosol] + H+ [cytosol] + g3pe [cytosol]

275. ijo1366_T_ECOLI_2012_PPTtex
   ppt [extracellular space] ⇌ ppt [periplasm]

276. ijo1366_T_ECOLI_2073_XYLUtex
   xylu-L [extracellular space] ⇌ xylu-L [periplasm]

277. ijo1366_T_ECOLI_1895_XYLUt2pp
   H+ [periplasm] + xylu-L [periplasm] → H+ [cytosol] + xylu-L [cytosol]

278. ijo1366_T_ECOLI_1754_FRUtex
   fru [extracellular space] ⇌ fru [periplasm]

279. ijo1366_T_ECOLI_1755_FRUptspp
   Phosphoenolpyruvate [cytosol] + fru [periplasm] → Pyruvate [cytosol] + f1p [cytosol]

280. ijo1366_T_ECOLI_1756_FRUpts2pp
   Phosphoenolpyruvate [cytosol] + fru [periplasm] → Pyruvate [cytosol] + D-fructose-6-phosphate [cytosol]

281. ijo1366_T_ECOLI_1721_FEENTERtpp
   H+ [periplasm] + Enterochelin [cytosol] → H+ [cytosol] + enter [periplasm]

282. ijo1366_T_ECOLI_1722_FEENTERtex
   H+ [periplasm] + enter [periplasm] → H+ [cytosol] + enter [extracellular space]

283. ijo1366_T_ECOLI_1621_PGP160abcpp
   H2O [cytosol] + ATP [cytosol] + Phosphatidylglycerophosphate (dihexadecanoyl, n-C16:0) [cytosol] → ADP [cytosol] + Phosphate [cytosol] + H+ [cytosol] + pgp160 [periplasm]

284. ijo1366_T_ECOLI_1897_H2tex
   h2 [extracellular space] ⇌ h2 [periplasm]

285. ijo1366_T_ECOLI_1898_H2tpp
   h2 [periplasm] ⇌ H2 [cytosol]

286. ijo1366_ECOLI_1421_HYD3pp_nottransport
   2 H+ [cytosol] + H2 [cytosol] + 2dmmq8 [cytosol] → 2-Demethylmenaquinol 8 [cytosol] + 2 H+ [periplasm]

287. ijo1366_ECOLI_1424_TMAOR2pp_nottransport
   2-Demethylmenaquinol 8 [cytosol] + H+ [periplasm] + tmao [periplasm] → H2O [periplasm] + tma [periplasm] + 2dmmq8 [cytosol]

288. ijo1366_ECOLI_1422_NADH18pp_nottransport
   NADH [cytosol] + 4 H+ [cytosol] + 2dmmq8 [cytosol] → 2-Demethylmenaquinol 8 [cytosol] + NAD [cytosol] + 3 H+ [periplasm]

289. ijo1366_ECOLI_1423_DMSOR2pp_nottransport
   2-Demethylmenaquinol 8 [cytosol] + DMSO [periplasm] → H2O [periplasm] + Methyl sulfide [periplasm] + 2dmmq8 [cytosol]

290. ijo1366_T_ECOLI_1986_NO3tex
   no3 [extracellular space] ⇌ Nitrate [periplasm]

291. ijo1366_T_ECOLI_2041_THYMtex
   thym [extracellular space] ⇌ thym [periplasm]

292. ijo1366_ECOLI_1580_LIPAabcpp_nottransport
   H2O [cytosol] + ATP [cytosol] + lipa [cytosol] → ADP [cytosol] + Phosphate [cytosol] + H+ [cytosol] + lipa [periplasm]

293. ECOLI_1932_LIPAtex_nottransport
   lipa [periplasm] → lipa [extracellular space]

294. Lipid A transport via ABC system (periplasm to extracellular)
   H2O [cytosol] + ATP [cytosol] + lipa [periplasm] → ADP [cytosol] + Phosphate [cytosol] + H+ [cytosol] + lipa [extracellular space]

295. ijo1366_T_ECOLI_1728_F6Ptex
   f6p [extracellular space] ⇌ f6p [periplasm]

296. ijo1366_T_ECOLI_1729_F6Pt6_2pp
   2 Phosphate [cytosol] + f6p [periplasm] → 2 Phosphate [periplasm] + D-fructose-6-phosphate [cytosol]

297. ijo1366_T_ECOLI_1609_PE180abcpp
   H2O [cytosol] + ATP [cytosol] + Phosphatidylethanolamine (dioctadecanoyl, n-C18:0) [cytosol] → ADP [cytosol] + Phosphate [cytosol] + H+ [cytosol] + pe180 [periplasm]

298. ijo1366_ECOLI_1474_ATPS4rpp_nottransport
   ADP [cytosol] + Phosphate [cytosol] + 4 H+ [periplasm] ⇌ H2O [cytosol] + ATP [cytosol] + 3 H+ [cytosol]

299. ijo1366_T_ECOLI_1914_ILEtex
   ile-L [extracellular space] ⇌ ile-L [periplasm]

300. ijo1366_T_ECOLI_1844_ILEt2rpp
   H+ [periplasm] + ile-L [periplasm] ⇌ H+ [cytosol] + L-Isoleucine [cytosol]

301. ijo1366_T_ECOLI_1574_ILEabcpp
   H2O [cytosol] + ATP [cytosol] + ile-L [periplasm] → ADP [cytosol] + Phosphate [cytosol] + H+ [cytosol] + L-Isoleucine [cytosol]

302. ijo1366_T_ECOLI_1954_MG2tex
   mg2 [extracellular space] ⇌ mg2 [periplasm]

303. ijo1366_T_ECOLI_1362_MG2t3_2pp
   2 H+ [cytosol] + mg2 [periplasm] ⇌ 2 H+ [periplasm] + Mg [cytosol]

304. ijo1366_T_ECOLI_1955_MG2tpp
   mg2 [periplasm] → Mg [cytosol]

305. ijo1366_T_ECOLI_1591_MG2uabcpp
   H2O [cytosol] + ATP [cytosol] + mg2 [periplasm] → ADP [cytosol] + Phosphate [cytosol] + H+ [cytosol] + Mg [cytosol]

306. ijo1366_T_ECOLI_1654_CGLYtex
   cgly [extracellular space] ⇌ cgly [periplasm]

307. ijo1366_T_ECOLI_1527_CGLYabcpp
   H2O [cytosol] + ATP [cytosol] + cgly [periplasm] → ADP [cytosol] + Phosphate [cytosol] + H+ [cytosol] + cgly [cytosol]

308. ijo1366_T_ECOLI_1916_INDOLEtex
   indole [extracellular space] ⇌ indole [periplasm]

309. ijo1366_T_ECOLI_1845_INDOLEt2rpp
   H+ [periplasm] + indole [periplasm] ⇌ H+ [cytosol] + indole [cytosol]

310. ijo1366_T_ECOLI_1837_INDOLEt2pp
   H+ [cytosol] + indole [cytosol] → H+ [periplasm] + indole [periplasm]

311. ijo1366_T_ECOLI_1469_ADNtex
   adn [extracellular space] ⇌ adn [periplasm]

312. ijo1366_T_ECOLI_1471_ADNt2rpp
   H+ [periplasm] + adn [periplasm] ⇌ H+ [cytosol] + adn [cytosol]

313. ijo1366_T_ECOLI_1470_ADNt2pp
   H+ [periplasm] + adn [periplasm] → H+ [cytosol] + adn [cytosol]

314. ijo1366_T_ECOLI_1384_12DGR160tipp
   12dgr160 [periplasm] → 1,2-Diacyl-sn-glycerol (dihexadecanoyl, n-C16:0) [cytosol]

315. ijo1366_T_ECOLI_1991_O2tpp
   O2 [periplasm] ⇌ O2 [cytosol]

316. ijo1366_T_ECOLI_1966_N2Otex
   n2o [extracellular space] ⇌ n2o [periplasm]

317. ijo1366_T_ECOLI_1967_N2Otpp
   n2o [periplasm] ⇌ n2o [cytosol]

318. ijo1366_T_ECOLI_1934_LYXtex
   lyx-L [extracellular space] ⇌ lyx-L [periplasm]

319. ijo1366_T_ECOLI_1857_LYXt2pp
   H+ [periplasm] + lyx-L [periplasm] → H+ [cytosol] + lyx-L [cytosol]

320. ijo1366_T_ECOLI_1435_HCINNMtex
   3hcinnm [extracellular space] ⇌ 3hcinnm [periplasm]

321. ijo1366_T_ECOLI_1436_HCINNMt2rpp
   3hcinnm [periplasm] + H+ [periplasm] ⇌ 3-hydroxycinnamic acid [cytosol] + H+ [cytosol]

322. ijo1366_T_ECOLI_1466_ACSERtex
   acser [extracellular space] ⇌ acser [periplasm]

323. ijo1366_T_ECOLI_1443_4HOXPACDtex
   4hoxpacd [extracellular space] ⇌ 4hoxpacd [periplasm]

324. ijo1366_T_ECOLI_1429_2AGPA141tipp
   2tdec7eg3p [periplasm] → 2-tetradec-7-enoyl-sn-glycerol 3-phosphate [cytosol]

325. ijo1366_T_ECOLI_1417_2AGPG181tipp
   2agpg181 [periplasm] → 2-Acyl-sn-glycero-3-phosphoglycerol (n-C18:1) [cytosol]

326. ijo1366_T_ECOLI_1660_CMPtex
   cmp [extracellular space] ⇌ cmp [periplasm]

327. ijo1366_T_ECOLI_2026_SO2tex
   so2 [extracellular space] ⇌ so2 [periplasm]

328. ijo1366_T_ECOLI_2027_SO2tpp
   so2 [periplasm] ⇌ so2 [cytosol]

329. ijo1366_T_ECOLI_2040_THRPtex
   thrp [extracellular space] ⇌ thrp [periplasm]

330. ijo1366_T_ECOLI_1759_FRUURtex
   fruur [extracellular space] ⇌ fruur [periplasm]

331. ijo1366_T_ECOLI_1760_FRUURt2rpp
   H+ [periplasm] + fruur [periplasm] ⇌ H+ [cytosol] + fruur [cytosol]

332. ijo1366_T_ECOLI_2053_TYRPtex
   tyrp [extracellular space] ⇌ tyrp [periplasm]

333. ijo1366_T_ECOLI_1599_PA141abcpp
   H2O [cytosol] + ATP [cytosol] + 1,2-ditetradec-7-enoyl-sn-glycerol 3-phosphate [cytosol] → ADP [cytosol] + Phosphate [cytosol] + H+ [cytosol] + pa141 [periplasm]

334. ijo1366_T_ECOLI_2035_TARTRtex
   tartr-L [extracellular space] ⇌ tartr-L [periplasm]

335. ijo1366_T_ECOLI_1577_K2L4Aabcpp
   H2O [cytosol] + ATP [cytosol] + kdo2lipid4 [cytosol] → ADP [cytosol] + Phosphate [cytosol] + H+ [cytosol] + kdo2lipid4 [periplasm]

336. T_ECOLI_1922_K2L4Atex
   kdo2lipid4 [periplasm] → kdo2-lipid iva [extracellular space]

337. KDO(2)-lipid IV A transport via ABC system (periplasm to extracellular)
   H2O [cytosol] + ATP [cytosol] + kdo2lipid4 [periplasm] → ADP [cytosol] + Phosphate [cytosol] + H+ [cytosol] + kdo2-lipid iva [extracellular space]

338. ijo1366_T_ECOLI_1705_DINStex
   din [extracellular space] ⇌ din [periplasm]

339. ijo1366_T_ECOLI_1706_DINSt2pp
   H+ [periplasm] + din [periplasm] → H+ [cytosol] + Deoxyinosine [cytosol]

340. ijo1366_T_ECOLI_1427_2AGPA181tipp
   2odec11eg3p [periplasm] → 2-octadec-11-enoyl-sn-glycerol 3-phosphate [cytosol]

341. ijo1366_T_ECOLI_1964_MSO3tex
   mso3 [extracellular space] ⇌ mso3 [periplasm]

342. ijo1366_T_ECOLI_1593_MSO3abcpp
   H2O [cytosol] + ATP [cytosol] + mso3 [periplasm] → ADP [cytosol] + Phosphate [cytosol] + H+ [cytosol] + mso3 [cytosol]

343. ijo1366_T_ECOLI_1430_2AGPA140tipp
   2tdecg3p [periplasm] → 2-tetradecanoyl-sn-glycerol 3-phosphate [cytosol]

344. ijo1366_T_ECOLI_1925_3PEPTtex
   LalaDgluMdap [extracellular space] ⇌ LalaDgluMdap [periplasm]

345. ijo1366_ECOLI_1926_3PEPTabcpp_nottransport
   H2O [cytosol] + ATP [cytosol] + LalaDgluMdap [periplasm] → ADP [cytosol] + Phosphate [cytosol] + H+ [cytosol] + L-alanine-D-glutamate-meso-2,6-diaminoheptanedioate [cytosol]

346. ijo1366_T_ECOLI_1781_GALCTNtex
   galctn-D [extracellular space] ⇌ galctn-D [periplasm]

347. ijo1366_T_ECOLI_1782_GALCTNt2pp
   H+ [periplasm] + galctn-D [periplasm] → H+ [cytosol] + galctn-D [cytosol]

348. ijo1366_T_ECOLI_1700_DGSNtex
   dgsn [extracellular space] ⇌ Deoxyguanosine [periplasm]

349. ijo1366_T_ECOLI_1701_DGSNt2pp
   H+ [periplasm] + Deoxyguanosine [periplasm] → H+ [cytosol] + Deoxyguanosine [cytosol]

350. ijo1366_T_ECOLI_1906_HDCEAtexi
   hdcea [extracellular space] → hdcea [periplasm]

351. ijo1366_ECOLI_1532_FACOAL161t2pp_nottransport
   ATP [cytosol] + CoA [cytosol] + H+ [periplasm] + hdcea [periplasm] → PPi [cytosol] + AMP [cytosol] + H+ [cytosol] + Hexadecenoyl-CoA (n-C16:1CoA) [cytosol]

352. ijo1366_T_ECOLI_1418_2AGPA120tipp
   2ddecg3p [periplasm] → 2-dodecanoyl-sn-glycerol 3-phosphate [cytosol]

353. ijo1366_T_ECOLI_1838_Htex
   h [extracellular space] ⇌ H+ [periplasm]

354. ijo1366_T_ECOLI_1416_2AGPG180tipp
   2agpg180 [periplasm] → 2-Acyl-sn-glycero-3-phosphoglycerol (n-C18:0) [cytosol]

355. ijo1366_T_ECOLI_1901_H2Otpp
   H2O [periplasm] ⇌ H2O [cytosol]

356. T_ECOLI_1374_MPTG
   2 uaagmda [cytosol] → 2 H+ [cytosol] + 2 C03543 [cytosol] + murein5p5p [periplasm]

357. ECOLI_1965_MPTG2_nottransport
   uaagmda [cytosol] + murein5p5p [periplasm] → H+ [cytosol] + C03543 [cytosol] + murein5p5p5p [periplasm]

358. Murein polymerizing transglycosylase 2 (three linked units)
   uaagmda [cytosol] + murein5p5p [periplasm] → H+ [cytosol] + udcpdp [cytosol] + murein5p5p5p [periplasm]

359. ijo1366_T_ECOLI_1802_GLCRtex
   glcr [extracellular space] ⇌ glcr [periplasm]

360. ijo1366_T_ECOLI_1803_GLCRt2rpp
   H+ [periplasm] + glcr [periplasm] ⇌ H+ [cytosol] + glcr [cytosol]

361. ijo1366_T_ECOLI_1472_ADOCBLtonex
   H+ [periplasm] + adocbl [extracellular space] → H+ [cytosol] + adocbl [periplasm]

362. ijo1366_T_ECOLI_1473_ADOCBLabcpp
   H2O [cytosol] + ATP [cytosol] + adocbl [periplasm] → ADP [cytosol] + Phosphate [cytosol] + H+ [cytosol] + adocbl [cytosol]

363. ijo1366_T_ECOLI_1385_12DGR161tipp
   12dgr161 [periplasm] → 1,2-Diacyl-sn-glycerol (dihexadec-9-enoyl, n-C16:1) [cytosol]

364. ECOLI_1719_ECA4COLIPAtex_nottransport
   eca4colipa [periplasm] → eca4colipa [extracellular space]

365. ijo1366_T_ECOLI_1610_PE181abcpp
   H2O [cytosol] + ATP [cytosol] + Phosphatidylethanolamine (dioctadec-11-enoyl, n-C18:1) [cytosol] → ADP [cytosol] + Phosphate [cytosol] + H+ [cytosol] + pe181 [periplasm]

366. ijo1366_T_ECOLI_2017_PTRCtex
   ptrc [extracellular space] ⇌ ptrc [periplasm]

367. ijo1366_T_ECOLI_1629_PTRCabcpp
   H2O [cytosol] + ATP [cytosol] + ptrc [periplasm] → ADP [cytosol] + Phosphate [cytosol] + H+ [cytosol] + Putrescine [cytosol]

368. ijo1366_T_ECOLI_1873_PTRCt2pp
   H+ [periplasm] + ptrc [periplasm] → H+ [cytosol] + Putrescine [cytosol]

369. ijo1366_T_ECOLI_1428_2AGPA180tipp
   2odecg3p [periplasm] → 2-octadecanoyl-sn-glycerol 3-phosphate [cytosol]

370. ijo1366_T_ECOLI_1618_PGP120abcpp
   H2O [cytosol] + ATP [cytosol] + Phosphatidylglycerophosphate (didodecanoyl, n-C12:0) [cytosol] → ADP [cytosol] + Phosphate [cytosol] + H+ [cytosol] + pgp120 [periplasm]

371. ijo1366_T_ECOLI_1439_3UMPtex
   3ump [extracellular space] ⇌ 3ump [periplasm]

372. ijo1366_T_ECOLI_1820_GLYCtpp
   glyc [cytosol] ⇌ glyc [periplasm]

373. ijo1366_T_ECOLI_1821_GLYCtex
   glyc [extracellular space] ⇌ glyc [periplasm]

374. ijo1366_T_ECOLI_1900_H2Otex
   h2o [extracellular space] ⇌ H2O [periplasm]

375. ijo1366_T_ECOLI_1382_12DGR140tipp
   12dgr140 [periplasm] → 1,2-Diacyl-sn-glycerol (ditetradecanoyl, n-C14:0) [cytosol]

376. ijo1366_T_ECOLI_1745_FEENTERtonex
   H+ [periplasm] + feenter [extracellular space] → H+ [cytosol] + feenter [periplasm]

377. ijo1366_T_ECOLI_1557_FEENTERabcpp
   H2O [cytosol] + ATP [cytosol] + feenter [periplasm] → ADP [cytosol] + Phosphate [cytosol] + H+ [cytosol] + feenter [cytosol]

378. T_ECOLI_1742_FECRMUtpp
   H+ [periplasm] + fecrm-un [cytosol] → H+ [cytosol] + fecrm-un [periplasm]

379. T_ECOLI_1743_FECRMUtex
   H+ [periplasm] + fecrm-un [periplasm] → H+ [cytosol] + fecrm-un [extracellular space]

380. Ferrichrome (minus Fe) secretion (to extracellular)
   H+ [periplasm] + fecrm-un [periplasm] → H+ [cytosol] + fecrm-un [extracellular space]

381. ijo1366_T_ECOLI_2066_URItex
   uri [extracellular space] ⇌ uri [periplasm]

382. ijo1366_T_ECOLI_1889_URIt2pp
   H+ [periplasm] + uri [periplasm] → H+ [cytosol] + uri [cytosol]

383. ijo1366_T_ECOLI_1890_URIt2rpp
   H+ [periplasm] + uri [periplasm] ⇌ H+ [cytosol] + uri [cytosol]

384. ijo1366_T_ECOLI_1407_2AGPE160tipp
   2agpe160 [periplasm] → 2-Acyl-sn-glycero-3-phosphoethanolamine (n-C16:0) [cytosol]

385. ijo1366_T_ECOLI_1675_CSNtex
   csn [extracellular space] ⇌ csn [periplasm]

386. ijo1366_T_ECOLI_1676_CSNt2pp
   H+ [periplasm] + csn [periplasm] → H+ [cytosol] + csn [cytosol]

387. ijo1366_T_ECOLI_1778_GAL1Ptex
   gal1p [extracellular space] ⇌ gal1p [periplasm]

388. ijo1366_T_ECOLI_1937_MALTtexi
   malt [extracellular space] → Maltose [periplasm]

389. ijo1366_T_ECOLI_1582_MALTabcpp
   H2O [cytosol] + ATP [cytosol] + Maltose [periplasm] → ADP [cytosol] + Phosphate [cytosol] + H+ [cytosol] + Maltose [cytosol]

390. ijo1366_T_ECOLI_1691_DADNtex
   dad-2 [extracellular space] ⇌ dad-2 [periplasm]

391. ijo1366_T_ECOLI_1692_DADNt2pp
   H+ [periplasm] + dad-2 [periplasm] → H+ [cytosol] + dad-2 [cytosol]

392. ijo1366_T_ECOLI_2025_SKMtex
   skm [extracellular space] ⇌ skm [periplasm]

393. ijo1366_T_ECOLI_1878_SKMt2pp
   H+ [periplasm] + skm [periplasm] → H+ [cytosol] + skm [cytosol]

394. ijo1366_T_ECOLI_1608_PE161abcpp
   H2O [cytosol] + ATP [cytosol] + Phosphatidylethanolamine (dihexadec-9enoyl, n-C16:1) [cytosol] → ADP [cytosol] + Phosphate [cytosol] + H+ [cytosol] + pe161 [periplasm]

395. ijo1366_T_ECOLI_1702_DHAtex
   dha [extracellular space] ⇌ dha [periplasm]

396. ijo1366_T_ECOLI_1703_DHAtpp
   dha [periplasm] ⇌ dha [cytosol]

397. ijo1366_T_ECOLI_1913_IDONtex
   idon-L [extracellular space] ⇌ idon-L [periplasm]

398. ijo1366_T_ECOLI_1843_IDONt2rpp
   H+ [periplasm] + idon-L [periplasm] ⇌ H+ [cytosol] + idon-L [cytosol]

399. ijo1366_T_ECOLI_1704_DIMPtex
   dimp [extracellular space] ⇌ dimp [periplasm]

400. ijo1366_T_ECOLI_1950_METDtex
   met-D [extracellular space] ⇌ met-D [periplasm]

401. ijo1366_T_ECOLI_1587_METDabcpp
   H2O [cytosol] + ATP [cytosol] + met-D [periplasm] → ADP [cytosol] + Phosphate [cytosol] + H+ [cytosol] + met-D [cytosol]

402. ijo1366_ECOLI_2060_ULA4Ntppi_nottransport
   Undecaprenyl phosphate-4-amino-4-deoxy-L-arabinose [cytosol] → uLa4n [periplasm]

403. ijo1366_T_ECOLI_2044_TMAOtex
   tmao [extracellular space] ⇌ tmao [periplasm]

404. ijo1366_T_ECOLI_1977_NH4tpp
   nh4 [periplasm] ⇌ NH3 [cytosol]

405. ijo1366_T_ECOLI_1511_ASCBtex
   ascb-L [extracellular space] ⇌ ascb-L [periplasm]

406. ijo1366_T_ECOLI_1512_ASCBptspp
   ascb-L [periplasm] + Phosphoenolpyruvate [cytosol] → Pyruvate [cytosol] + L-ascorbate-6-phosphate [cytosol]

407. ijo1366_T_ECOLI_1415_2AGPG161tipp
   2agpg161 [periplasm] → 2-Acyl-sn-glycero-3-phosphoglycerol (n-C16:1) [cytosol]

408. ijo1366_T_ECOLI_2029_SO4tex
   so4 [extracellular space] ⇌ so4 [periplasm]

409. ijo1366_T_ECOLI_1631_SULabcpp
   H2O [cytosol] + ATP [cytosol] + so4 [periplasm] → ADP [cytosol] + Phosphate [cytosol] + Sulfate [cytosol] + H+ [cytosol]

410. Sulfate transport in via proton symport (periplasm to cytoplasm)
   so4 [periplasm] + H+ [periplasm] → Sulfate [cytosol] + H+ [cytosol]

411. ijo1366_T_ECOLI_2056_UDPACGALtex
   udpacgal [extracellular space] ⇌ udpacgal [periplasm]

412. ijo1366_T_ECOLI_1994_OCDCEAtexi
   ocdcea [extracellular space] → ocdcea [periplasm]

413. ijo1366_ECOLI_1535_FACOAL181t2pp_nottransport
   ATP [cytosol] + CoA [cytosol] + H+ [periplasm] + ocdcea [periplasm] → PPi [cytosol] + AMP [cytosol] + H+ [cytosol] + Octadecenoyl-CoA (n-C18:1CoA) [cytosol]

414. ijo1366_T_ECOLI_1794_GDPtex
   gdp [extracellular space] ⇌ gdp [periplasm]

415. ijo1366_ECOLI_1540_COLIPAabcpp_nottransport
   H2O [cytosol] + ATP [cytosol] + Core oligosaccharide lipid A [cytosol] → ADP [cytosol] + Phosphate [cytosol] + H+ [cytosol] + colipa [periplasm]

416. ECOLI_1666_COLIPAtex_nottransport
   colipa [periplasm] → colipa [extracellular space]

417. Core oligosaccharide lipid A transport via ABC system (periplasm to extracellular)
   H2O [cytosol] + ATP [cytosol] + colipa [periplasm] → ADP [cytosol] + Phosphate [cytosol] + H+ [cytosol] + colipa [extracellular space]

418. ijo1366_T_ECOLI_1933_LYStex
   lys-L [extracellular space] ⇌ lys-L [periplasm]

419. ijo1366_T_ECOLI_1856_LYSt2pp
   lys-L [periplasm] + H+ [periplasm] → L-Lysine [cytosol] + H+ [cytosol]

420. ijo1366_T_ECOLI_1855_LYSt3pp
   L-Lysine [cytosol] + H+ [periplasm] → lys-L [periplasm] + H+ [cytosol]

421. ijo1366_T_ECOLI_1394_CADVtpp
   lys-L [periplasm] + H+ [periplasm] + 15dap [cytosol] → L-Lysine [cytosol] + H+ [cytosol] + 15dap [periplasm]

422. ijo1366_T_ECOLI_1395_DAPtex
   15dap [extracellular space] ⇌ 15dap [periplasm]

423. ijo1366_T_ECOLI_1581_LYSabcpp
   H2O [cytosol] + ATP [cytosol] + lys-L [periplasm] → ADP [cytosol] + Phosphate [cytosol] + L-Lysine [cytosol] + H+ [cytosol]

424. ijo1366_T_ECOLI_1397_23CCMPtex
   23ccmp [extracellular space] ⇌ 23ccmp [periplasm]

425. ijo1366_T_ECOLI_1708_DMSOtex
   dmso [extracellular space] ⇌ DMSO [periplasm]

426. ijo1366_T_ECOLI_1513_ASNtex
   asn-L [extracellular space] ⇌ asn-L [periplasm]

427. ijo1366_T_ECOLI_1514_ASNabcpp
   H2O [cytosol] + ATP [cytosol] + asn-L [periplasm] → ADP [cytosol] + Phosphate [cytosol] + H+ [cytosol] + L-Asparagine [cytosol]

428. ijo1366_T_ECOLI_1515_ASNt2rpp
   H+ [periplasm] + asn-L [periplasm] ⇌ H+ [cytosol] + L-Asparagine [cytosol]

429. ijo1366_T_ECOLI_1833_GTPtex
   gtp [extracellular space] ⇌ gtp [periplasm]

430. ijo1366_T_ECOLI_1710_DOPAtex
   dopa [extracellular space] ⇌ dopa [periplasm]

431. ijo1366_T_ECOLI_1796_GLCtex
   glc-D [extracellular space] ⇌ glc-D [periplasm]

432. ijo1366_T_ECOLI_1797_GLCt2pp
   glc-D [periplasm] + H+ [periplasm] → D-Glucose [cytosol] + H+ [cytosol]

433. ijo1366_T_ECOLI_1799_GLCptspp
   glc-D [periplasm] + Phosphoenolpyruvate [cytosol] → Pyruvate [cytosol] + D-glucose-6-phosphate [cytosol]

434. ijo1366_T_ECOLI_1565_GLCabcpp
   H2O [cytosol] + ATP [cytosol] + glc-D [periplasm] → ADP [cytosol] + Phosphate [cytosol] + D-Glucose [cytosol] + H+ [cytosol]

435. ijo1366_T_ECOLI_1396_23CAMPtex
   23camp [extracellular space] ⇌ 23camp [periplasm]

436. ijo1366_T_ECOLI_1822_GLYC2Ptex
   glyc2p [extracellular space] ⇌ glyc2p [periplasm]

437. Sn-Glycerol 2-phosphate transport via ABC system (periplasm)
   H2O [cytosol] + ATP [cytosol] + glyc2p [periplasm] → ADP [cytosol] + Phosphate [cytosol] + H+ [cytosol] + Glycerol 2-phosphate; C02979 [cytosol]

438. ijo1366_T_ECOLI_1434_3GMPtex
   3gmp [extracellular space] ⇌ 3gmp [periplasm]

439. ijo1366_T_ECOLI_1664_COBALT2tex
   cobalt2 [extracellular space] ⇌ cobalt2 [periplasm]

440. ijo1366_T_ECOLI_1665_COBALT2tpp
   cobalt2 [periplasm] → Co2+ [cytosol]

441. ijo1366_T_ECOLI_1539_COBALT2abcpp
   H2O [cytosol] + ATP [cytosol] + Co2+ [cytosol] → ADP [cytosol] + Phosphate [cytosol] + H+ [cytosol] + cobalt2 [periplasm]

442. ijo1366_T_ECOLI_1663_COBALT2t3pp
   H+ [periplasm] + Co2+ [cytosol] → H+ [cytosol] + cobalt2 [periplasm]

443. ijo1366_T_ECOLI_1381_12DGR120tipp
   12dgr120 [periplasm] → 1,2-Diacyl-sn-glycerol (didodecanoyl, n-C12:0) [cytosol]

444. ijo1366_T_ECOLI_1807_GLNtex
   gln-L [extracellular space] ⇌ gln-L [periplasm]

445. ijo1366_T_ECOLI_1566_GLNabcpp
   H2O [cytosol] + ATP [cytosol] + gln-L [periplasm] → ADP [cytosol] + Phosphate [cytosol] + L-Glutamine [cytosol] + H+ [cytosol]

446. ijo1366_T_ECOLI_1402_26DAHtex
   26dap-M [extracellular space] ⇌ 26dap-M [periplasm]

447. ijo1366_T_ECOLI_1403_DAPabcpp
   H2O [cytosol] + ATP [cytosol] + 26dap-M [periplasm] → ADP [cytosol] + Phosphate [cytosol] + H+ [cytosol] + 26dap-M [cytosol]

448. ijo1366_T_ECOLI_1619_PGP140abcpp
   H2O [cytosol] + ATP [cytosol] + Phosphatidylglycerophosphate (ditetradecanoyl, n-C14:0) [cytosol] → ADP [cytosol] + Phosphate [cytosol] + H+ [cytosol] + pgp140 [periplasm]

449. ijo1366_ECOLI_2062_ECAtpp_nottransport
   Undecaprenyl-diphospho N-acetylglucosamine-N-acetylmannosaminuronate-N-acetamido-4,6-dideoxy-D-galactose [cytosol] → unagamuf [periplasm]

450. ijo1366_T_ECOLI_2000_PEAMNtex
   peamn [extracellular space] ⇌ peamn [periplasm]

451. ijo1366_T_ECOLI_2019_R5Ptex
   r5p [extracellular space] ⇌ r5p [periplasm]

452. ijo1366_T_ECOLI_1921_Ktex
   k [extracellular space] ⇌ k [periplasm]

453. ijo1366_T_ECOLI_1849_Kt2pp
   H+ [periplasm] + k [periplasm] → H+ [cytosol] + K+ [cytosol]

454. ijo1366_T_ECOLI_1576_Kabcpp
   H2O [cytosol] + ATP [cytosol] + k [periplasm] → ADP [cytosol] + Phosphate [cytosol] + H+ [cytosol] + K+ [cytosol]

455. ijo1366_T_ECOLI_2061_UMPtex
   ump [extracellular space] ⇌ ump [periplasm]

456. ijo1366_T_ECOLI_1915_IMPtex
   imp [extracellular space] ⇌ imp [periplasm]

457. ijo1366_T_ECOLI_1962_MOBDtex
   mobd [extracellular space] ⇌ mobd [periplasm]

458. ijo1366_T_ECOLI_1592_MOBDabcpp
   H2O [cytosol] + ATP [cytosol] + mobd [periplasm] → ADP [cytosol] + Phosphate [cytosol] + H+ [cytosol] + Molybdate [cytosol]

459. ijo1366_T_ECOLI_1412_2AGPG140tipp
   2agpg140 [periplasm] → 2-Acyl-sn-glycero-3-phosphoglycerol (n-C14:0) [cytosol]

460. ijo1366_T_ECOLI_1951_METtex
   met-L [extracellular space] ⇌ met-L [periplasm]

461. ijo1366_T_ECOLI_1588_METabcpp
   H2O [cytosol] + ATP [cytosol] + met-L [periplasm] → ADP [cytosol] + Phosphate [cytosol] + L-Methionine [cytosol] + H+ [cytosol]

462. ijo1366_T_ECOLI_2063_URAtex
   ura [extracellular space] ⇌ ura [periplasm]

463. ijo1366_T_ECOLI_1888_URAt2rpp
   H+ [periplasm] + ura [periplasm] ⇌ H+ [cytosol] + ura [cytosol]

464. ijo1366_T_ECOLI_1887_URAt2pp
   H+ [periplasm] + ura [periplasm] → H+ [cytosol] + ura [cytosol]

465. ijo1366_T_ECOLI_1917_INSTtex
   inost [extracellular space] ⇌ inost [periplasm]

466. T_ECOLI_1659_CLtex
   Chloride [extracellular space] ⇌ C00115 [periplasm]

467. T_ECOLI_1358_CLt3_2pp
   H+ [cytosol] + 2 C00115 [periplasm] → H+ [periplasm] + 2 C00115 [cytosol]

468. ijo1366_T_ECOLI_1432_3AMPtex
   3amp [extracellular space] ⇌ 3amp [periplasm]

469. ijo1366_T_ECOLI_1902_H2O2tex
   h2o2 [extracellular space] ⇌ h2o2 [periplasm]

470. ijo1366_T_ECOLI_1388_12PPDRtex
   12ppd-R [extracellular space] ⇌ 12ppd-R [periplasm]

471. ijo1366_T_ECOLI_1389_12PPDRtpp
   12ppd-R [periplasm] ⇌ 12ppd-R [cytosol]

472. ijo1366_T_ECOLI_1613_PG141abcpp
   H2O [cytosol] + ATP [cytosol] + Phosphatidylglycerol (ditetradec-7-enoyl, n-C14:1) [cytosol] → ADP [cytosol] + Phosphate [cytosol] + H+ [cytosol] + pg141 [periplasm]

473. ijo1366_T_ECOLI_1770_G3PGtex
   g3pg [extracellular space] ⇌ g3pg [periplasm]

474. ijo1366_T_ECOLI_1561_G3PGabcpp
   H2O [cytosol] + ATP [cytosol] + g3pg [periplasm] → ADP [cytosol] + Phosphate [cytosol] + H+ [cytosol] + Glycerophosphoglycerol [cytosol]

475. T_ECOLI_1049_DM_HMFURN
   4-hydroxy-5-methyl-3(2H)-furanone [cytosol] → 4-hydroxy-5-methyl-3(2H)-furanone [extracellular space]

476. ijo1366_T_ECOLI_1602_PA180abcpp
   H2O [cytosol] + ATP [cytosol] + 1,2-dioctadecanoyl-sn-glycerol 3-phosphate [cytosol] → ADP [cytosol] + Phosphate [cytosol] + H+ [cytosol] + pa180 [periplasm]

477. ijo1366_T_ECOLI_1974_NACtex
   nac [extracellular space] ⇌ nac [periplasm]

478. ijo1366_T_ECOLI_1975_NACtpp
   nac [periplasm] → Niacin [cytosol]

479. ijo1366_T_ECOLI_2030_SPMDtex
   spmd [extracellular space] ⇌ spmd [periplasm]

480. ijo1366_T_ECOLI_1632_SPMDabcpp
   H2O [cytosol] + ATP [cytosol] + spmd [periplasm] → ADP [cytosol] + Phosphate [cytosol] + H+ [cytosol] + Spermidine [cytosol]

481. Spermidine transport out via proton antiport (periplasm)
   H+ [periplasm] + Spermidine [cytosol] → H+ [cytosol] + spmd [periplasm]

482. ijo1366_T_ECOLI_2051_TYMtex
   tym [extracellular space] ⇌ tym [periplasm]

483. ijo1366_T_ECOLI_1667_CPGNUtpp
   H+ [periplasm] + cpgn-un [cytosol] → H+ [cytosol] + cpgn-un [periplasm]

484. ijo1366_T_ECOLI_1668_CPGNUtex
   H+ [periplasm] + cpgn-un [periplasm] → H+ [cytosol] + cpgn-un [extracellular space]

485. ijo1366_T_ECOLI_1696_DCYTtex
   dcyt [extracellular space] ⇌ dcyt [periplasm]

486. ijo1366_T_ECOLI_1697_DCYTt2pp
   H+ [periplasm] + dcyt [periplasm] → H+ [cytosol] + Deoxycytidine [cytosol]

487. ijo1366_T_ECOLI_1383_12DGR141tipp
   12dgr141 [periplasm] → 1,2-Diacyl-sn-glycerol (ditetradec-7-enoyl, n-C14:1) [cytosol]

488. ijo1366_T_ECOLI_2011_PPPNtex
   pppn [extracellular space] ⇌ Phenylpropanoate [periplasm]

489. ijo1366_T_ECOLI_1870_PPPNt2rpp
   H+ [periplasm] + Phenylpropanoate [periplasm] ⇌ H+ [cytosol] + Phenylpropanoate [cytosol]

490. ijo1366_T_ECOLI_1791_GAMAN6Ptex
   gam6p [extracellular space] ⇌ gam6p [periplasm]

491. ijo1366_T_ECOLI_1792_GAM6Pt6_2pp
   2 Phosphate [cytosol] + gam6p [periplasm] → 2 Phosphate [periplasm] + gam6p [cytosol]

492. ijo1366_T_ECOLI_1646_CA2t3pp
   Ca2+ [cytosol] + H+ [periplasm] → ca2 [periplasm] + H+ [cytosol]

493. ijo1366_T_ECOLI_1738_FE3DHBZStonex
   H+ [periplasm] + fe3dhbzs [extracellular space] → H+ [cytosol] + fe3dhbzs [periplasm]

494. ijo1366_T_ECOLI_1554_FE3DHBZSabcpp
   H2O [cytosol] + ATP [cytosol] + fe3dhbzs [periplasm] → ADP [cytosol] + Phosphate [cytosol] + H+ [cytosol] + Ferric 2,3-dihydroxybenzoylserine [cytosol]

495. ijo1366_T_ECOLI_1956_MINOHPtexi
   minohp [extracellular space] → minohp [periplasm]

496. ijo1366_T_ECOLI_2049_TTDCEAtexi
   ttdcea [extracellular space] → ttdcea [periplasm]

497. ijo1366_ECOLI_1538_FACOAL141t2pp_nottransport
   ATP [cytosol] + CoA [cytosol] + H+ [periplasm] + ttdcea [periplasm] → PPi [cytosol] + AMP [cytosol] + H+ [cytosol] + Tetradecenoyl-CoA (n-C14:1CoA) [cytosol]

498. ijo1366_T_ECOLI_2024_SERtex
   ser-L [extracellular space] ⇌ ser-L [periplasm]

499. ijo1366_T_ECOLI_1795_GLCtexi
   glc-D [extracellular space] → glc-D [periplasm]

500. ijo1366_T_ECOLI_2048_TTDCAtexi
   ttdca [extracellular space] → ttdca [periplasm]

501. ijo1366_ECOLI_1537_FACOAL140t2pp_nottransport
   ATP [cytosol] + CoA [cytosol] + H+ [periplasm] + ttdca [periplasm] → PPi [cytosol] + AMP [cytosol] + H+ [cytosol] + tdcoa [cytosol]

502. ijo1366_T_ECOLI_1695_DCMPtex
   dcmp [extracellular space] ⇌ dcmp [periplasm]

503. ijo1366_T_ECOLI_1624_PGP181abcpp
   H2O [cytosol] + ATP [cytosol] + Phosphatidylglycerophosphate (dioctadec-11-enoyl, n-C18:1) [cytosol] → ADP [cytosol] + Phosphate [cytosol] + H+ [cytosol] + pgp181 [periplasm]

504. ijo1366_T_ECOLI_1949_MELIBtex
   melib [extracellular space] ⇌ melib [periplasm]

505. ijo1366_T_ECOLI_1859_MELIBt2pp
   H+ [periplasm] + melib [periplasm] → H+ [cytosol] + melib [cytosol]

506. ijo1366_T_ECOLI_1858_MELIBt3ipp
   H+ [periplasm] + melib [cytosol] → H+ [cytosol] + melib [periplasm]

507. ijo1366_T_ECOLI_1607_PE160abcpp
   H2O [cytosol] + ATP [cytosol] + Phosphatidylethanolamine (dihexadecanoyl, n-C16:0) [cytosol] → ADP [cytosol] + Phosphate [cytosol] + H+ [cytosol] + pe160 [periplasm]

508. ijo1366_T_ECOLI_1905_HDCAtexi
   hdca [extracellular space] → hdca [periplasm]

509. ijo1366_ECOLI_1531_FACOAL160t2pp_nottransport
   ATP [cytosol] + CoA [cytosol] + H+ [periplasm] + hdca [periplasm] → PPi [cytosol] + AMP [cytosol] + H+ [cytosol] + Palmitoyl-CoA [cytosol]

510. ijo1366_T_ECOLI_1920_ISETACtex
   isetac [extracellular space] ⇌ isetac [periplasm]

511. ijo1366_T_ECOLI_1575_ISETACabcpp
   H2O [cytosol] + ATP [cytosol] + isetac [periplasm] → ADP [cytosol] + Phosphate [cytosol] + H+ [cytosol] + isetac [cytosol]

512. ijo1366_T_ECOLI_1942_MALTTTRtexi
   maltttr [extracellular space] → maltttr [periplasm]

513. ijo1366_T_ECOLI_1586_MALTTTRabcpp
   H2O [cytosol] + ATP [cytosol] + maltttr [periplasm] → ADP [cytosol] + Phosphate [cytosol] + H+ [cytosol] + maltttr [cytosol]

514. T_ECOLI_1746_FEOXAMUtpp
   H+ [periplasm] + feoxam-un [cytosol] → H+ [cytosol] + feoxam-un [periplasm]

515. T_ECOLI_1747_FEOXAMUtex
   H+ [periplasm] + feoxam-un [periplasm] → H+ [cytosol] + feoxam-un [extracellular space]

516. Ferroxamine (minus Fe3) secretion (to extracellular)
   H+ [periplasm] + feoxam-un [periplasm] → H+ [cytosol] + feoxam-un [extracellular space]

517. ijo1366_T_ECOLI_1995_OCTAtex
   octanoate [extracellular space] ⇌ octa [periplasm]

518. ijo1366_ECOLI_1536_FACOAL80t2pp_nottransport
   ATP [cytosol] + CoA [cytosol] + H+ [periplasm] + octa [periplasm] → PPi [cytosol] + AMP [cytosol] + H+ [cytosol] + occoa [cytosol]

519. ijo1366_T_ECOLI_1494_AMPtex
   amp [extracellular space] ⇌ amp [periplasm]

520. ijo1366_T_ECOLI_1717_DURItex
   duri [extracellular space] ⇌ duri [periplasm]

521. ijo1366_T_ECOLI_1718_DURIt2pp
   H+ [periplasm] + duri [periplasm] → H+ [cytosol] + Deoxyuridine [cytosol]

522. ijo1366_T_ECOLI_2020_RIBtex
   rib-D [extracellular space] ⇌ rib-D [periplasm]

523. ijo1366_T_ECOLI_1630_RIBabcpp
   H2O [cytosol] + ATP [cytosol] + rib-D [periplasm] → ADP [cytosol] + Phosphate [cytosol] + H+ [cytosol] + rib-D [cytosol]

524. ijo1366_T_ECOLI_1370_THD2pp
   NADH [cytosol] + NADP [cytosol] + 2 H+ [periplasm] → NAD [cytosol] + NADPH [cytosol] + 2 H+ [cytosol]

525. ijo1366_T_ECOLI_1480_BALAtex
   ala-B [extracellular space] ⇌ ala-B [periplasm]

526. ijo1366_T_ECOLI_1481_BALAt2pp
   H+ [periplasm] + ala-B [periplasm] → H+ [cytosol] + ala-B [cytosol]

527. ijo1366_T_ECOLI_2058_UDPGALtex
   udpgal [extracellular space] ⇌ udpgal [periplasm]

528. ijo1366_T_ECOLI_1444_5DGLCNtex
   5dglcn [extracellular space] ⇌ 5dglcn [periplasm]

529. ijo1366_T_ECOLI_1445_5DGLCNt2rpp
   H+ [periplasm] + 5dglcn [periplasm] ⇌ H+ [cytosol] + 5dglcn [cytosol]

530. ijo1366_T_ECOLI_1952_METSOX2tex
   metsox-R-L [extracellular space] ⇌ metsox-R-L [periplasm]